One subsystem of RA8 (SystemsBioinformatics/pub-data), a genome-scale metabolic model of Pseudomonas putida KT2440: 4 reactions and 3 genes.

1. acetyl donor transporter
   =>
   Genes: PP_1280

2. polymannuronate transporter
   =>
   Genes: PP_1283

3. mannuronan C-5 epimerase;mannuronan C5 epimerase, EC 5.1.3.37
   Poly-beta-D-Mannuronate => (alginate)n  (system)
   Genes: PP_1283

4. GDP-mannose 6-dehydrogenase;GDP-mannose dehydrogenase, EC 1.1.1.132
   GDP-alpha-D-mannose + 2 NAD+ + H2O => GDP-alpha-D-mannuronate + 2 NADH + 3 H+  (system)
   Genes: PP_1288

Subsystem: alginate biosynthesis II (bacterial)